Pyruvate metabolism in Escherichia coli KTE73
Subsystem of AGORA2 Escherichia coli KTE73, a genome-scale metabolic model of Escherichia coli KTE73, version 2.01. It holds 34 reactions and 74 genes.

1. L-Citramalyl-CoA hydro-lyase
   (3S)-citramalyl-CoA(5-) <=> H2O + itaconyl-CoA(5-)  (cytosol)
   Genes: A1UI_RS18845

2. aldehyde dehydrogenase (aminoacetaldehyde, nad[c]), EC 1.2.1.3
   Aminoacetaldehyde + H2O + NAD+ <=> Glycine + 2 H+ + NADH  (cytosol)
   Genes: WP_000115944.1 or WP_000183978.1 or WP_001075690.1 or WP_000153502.1

3. (R)-Acetoin racemase
   (R)-Acetoin <=> (S)-Acetoin  (cytosol)
   Genes: A1UI_RS20515 or WP_000816280.1

4. 2-Oxogluterate synthase, EC 1.2.4.2, 1.8.1.4, 2.3.1.61
   CO2 + NADH + Succinyl-CoA => 2-Oxoglutarate + CoA + NAD+  (cytosol)
   Genes: A1UI_RS11335 or A1UI_RS11330

5. alcohol dehydrogenase (glycerol), EC 1.1.1.1
   D-Glyceraldehyde + H+ + NADH <=> Glycerol + NAD+  (cytosol)
   Genes: A1UI_RS13065 or WP_007372189.1 or A1UI_RS15755 or A1UI_RS17945 or WP_000855625.1 or A1UI_RS07420 or A1UI_RS19400 or A1UI_RS08430

6. alcohol dehydrogenase Propanal
   H+ + NADH + Propanal <=> NAD+ + 1-Propanol  (cytosol)
   Genes: A1UI_RS23825

7. Lactaldehyde Dehydrogenase, EC 1.2.1.22
   H2O + (S)-lactaldehyde + NAD+ => 2 H+ + L-lactate + NADH  (cytosol)
   Genes: A1UI_RS19405 or A1UI_RS07710

8. S lactate acetaldehyde lyase formate forming
   L-lactate => Acetaldehyde + Formate  (cytosol)
   Genes: A1UI_RS15345

9. acetaldehyde dehydrogenase (acetylating), EC 1.2.1.10
   Acetaldehyde + CoA + NAD+ <=> Acetyl-CoA + H+ + NADH  (cytosol)
   Genes: WP_000044265.1 or WP_000044314.1 or A1UI_RS08430 or A1UI_RS02640

10. Acetyl-CoA:carbon-dioxide ligase (ADP-forming), EC 6.4.1.2
   Acetyl-CoA + Carboxybiotin-carboxyl-carrier protein => Holocarboxylase (biotin covalent bound to Lys residue of apoC) + Malonyl-CoA  (cytosol)
   Genes: A1UI_RS03170 and A1UI_RS14280

11. Pyruvate-flavodoxin oxidoreductase (EC 1.2.7.-), EC 1.2.7.1
   Acetyl-CoA + CO2 + Reduced ferredoxin <=> CoA + Oxidized ferredoxin + H+ + Pyruvate  (cytosol)
   Genes: A1UI_RS07880

12. 4-hydroxy-2-oxohexanoate pyruvate-lyase (propanal-forming)
   Propanal + Pyruvate <=> 4-Hydroxy-2-oxohexanoate  (cytosol)
   Genes: A1UI_RS12940 or A1UI_RS13185 or WP_016241911.1 or WP_001013499.1

13. D-Lactate Dehydrogenase, EC 1.1.1.28
   D-lactate + NAD+ <=> H+ + NADH + Pyruvate  (cytosol)
   Genes: (WP_000097369.1 or A1UI_RS07865 or A1UI_RS22670 or WP_001547748.1 or A1UI_RS04045) or (A1UI_RS22670 or WP_000097369.1 or A1UI_RS07865 or A1UI_RS04045 or WP_001547748.1)

14. pyruvate formate lyase, EC 2.3.1.54
   CoA + Pyruvate => Acetyl-CoA + Formate  (cytosol)
   Genes: (A1UI_RS10850 or A1UI_RS17600 or A1UI_RS21815) or (A1UI_RS10430 or A1UI_RS17595 or A1UI_RS10845)

15. phosphotransacetylase, EC 2.3.1.8
   Acetyl-CoA + phosphate <=> Acetyl phosphate + CoA  (cytosol)
   Genes: A1UI_RS03260 or WP_000086722.1

16. acetate kinase, EC 2.7.2.1
   Acetate + ATP <=> Acetyl phosphate + ADP  (cytosol)
   Genes: (WP_000095707.1 or A1UI_RS21810 or A1UI_RS03265) or A1UI_RS21810

17. acylphosphatase (2), EC 3.6.1.7
   Acetyl phosphate + H2O => Acetate + H+ + phosphate  (cytosol)
   Genes: A1UI_RS09910

18. Pyrophosphate:acetate phosphotransferase
   Acetate + Diphosphate => Acetyl phosphate + phosphate  (cytosol)
   Genes: A1UI_RS13070 or WP_016241955.1 or WP_001514961.1 or A1UI_RS12180

19. Formate-hydrogen lyase, EC 1.2.1.2, 1.12.1.2
   Formate + H+ => CO2 + Hydrogen  (cytosol)

20. pyruvate oxidase, EC 1.2.2.2
   H2O + Pyruvate + Ubiquinone-8 => Acetate + CO2 + Ubiquinol-8  (cytosol)
   Genes: A1UI_RS10600

21. pyruvate oxidase, EC 1.2.3.3
   H+ + O2 + phosphate + Pyruvate => Acetyl phosphate + CO2 + Hydrogen peroxide  (cytosol)
   Genes: WP_000815362.1

22. L-Lactate dehydrogenase, irreversible
   2 Ferricytochrome c + L-lactate => 2 Ferrocytochrome C + 2 H+ + Pyruvate  (cytosol)
   Genes: A1UI_RS19290

23. L-Lactate dehydrogenase (ubiquinone), EC 1.1.2.3
   L-lactate + Ubiquinone-8 => Pyruvate + Ubiquinol-8  (cytosol)
   Genes: A1UI_RS19290

24. L-Lactate dehydrogenase (menaquinone), EC 1.1.2.3
   L-lactate + Menaquinone 8 => Menaquinol 8 + Pyruvate  (cytosol)
   Genes: A1UI_RS19290

25. Lactaldehyde reductase (glycolaldehyde)
   glycolaldehyde + H+ + NADH <=> 1,2-Ethanediol + NAD+  (cytosol)
   Genes: A1UI_RS00865 or WP_000013588.1

26. Malic Enzyme (NADP), EC 1.1.1.40
   L-malate + NADP+ => CO2 + NADPH + Pyruvate  (cytosol)
   Genes: A1UI_RS02600

27. Dihydroxyacetone phosphotransferase, EC 2.7.1.121
   glycerone + Phosphoenolpyruvate => Dihydroxyacetone phosphate + Pyruvate  (cytosol)
   Genes: (A1UI_RS08680 or A1UI_RS13745) or (A1UI_RS08680 or A1UI_RS13745) or (A1UI_RS13745 or A1UI_RS08680) or (A1UI_RS08675 or A1UI_RS13740) or (A1UI_RS13745 or A1UI_RS08680) or (A1UI_RS08670 or A1UI_RS13735)

28. Methylglyoxal Synthase, EC 4.2.3.3
   Dihydroxyacetone phosphate => methylglyoxal + phosphate  (cytosol)
   Genes: A1UI_RS09935 or WP_000424181.1

29. Lactoylglutathione Lyase, EC 4.4.1.5
   Reduced glutathione + methylglyoxal => (R)-S-lactoylglutathionate(1-)  (cytosol)
   Genes: A1UI_RS06375 or WP_001237796.1

30. Hydroxyacylglutathione Hydrolase, EC 3.1.2.6
   H2O + (R)-S-lactoylglutathionate(1-) => Reduced glutathione + H+ + D-lactate  (cytosol)
   Genes: A1UI_RS13540 or WP_001052721.1

31. D-Lactate dehydrogenase irreversible, EC 1.1.2.4, 1.1.2.5
   2 Ferricytochrome c + D-lactate => 2 Ferrocytochrome C + 2 H+ + Pyruvate  (cytosol)
   Genes: A1UI_RS07865 or WP_000097369.1 or A1UI_RS22670 or WP_001547748.1 or A1UI_RS04045

32. D-lactate dehydrogenase, EC 1.1.2.4
   D-lactate + Ubiquinone-8 => Pyruvate + Ubiquinol-8  (cytosol)
   Genes: WP_001547748.1 or A1UI_RS04045 or A1UI_RS07865 or WP_000097369.1 or A1UI_RS22670

33. phosphoenolpyruvate carboxylase, EC 4.1.1.31
   CO2 + H2O + Phosphoenolpyruvate => H+ + Oxaloacetate + phosphate  (cytosol)
   Genes: WP_001005586.1 or A1UI_RS17575

34. Pyrophosphate:oxaloacetate carboxy-lyase (transphosphorylating)
   Oxaloacetate + Diphosphate => CO2 + Phosphoenolpyruvate + phosphate  (cytosol)
   Genes: WP_000122080.1 or A1UI_RS00355